SRR9220692.asm1 (Gibbons-Lab/2021_microbiome_course_data): Pyruvate metabolism
Organism: an organism or community that the file does not name
12 reactions and 13 genes.
The model file names no subsystems; reactions are grouped by the subsystem or pathway that their identifiers have in BiGG, VMH, KEGG or MetaCyc, so a group may be only a fragment of its pathway.

1. Acetate kinase (ACKr), EC 2.7.2.1, 2.7.2.15
   Acetate + ATP <=> Acetyl phosphate + ADP  (cytosol)
   Genes: k141_19_253 or k141_19_68

2. Phosphotransacetylase (PTAr), EC 2.3.1.8
   Acetyl-CoA + Phosphate <=> Acetyl phosphate + CoA  (cytosol)
   Genes: k141_19_252

3. Alcohol dehydrogenase (L-lactaldehyde) (ALCD22_L), EC 1.1.1.21, 1.1.1.6, 1.1.1.78
   L-Lactaldehyde + NAD+ <=> H+ + Methylglyoxal + NADH  (cytosol)
   Genes: k141_18_33

4. Aldose reductase (acetol) (ALR3)
   Acetol cytosol + H+ + NADPH => (S)-Propane-1,2-diol + NADP+  (cytosol)
   Genes: k141_17_261 or k141_22_5

5. Lactate racemase (LacR), EC 5.1.2.1
   L-Lactate <=> D-Lactate  (cytosol)
   Genes: k141_13_144

6. D-lactate dehydrogenase (LDH_D), EC 1.1.1.28
   D-Lactate + NAD+ <=> H+ + NADH + Pyruvate  (cytosol)
   Genes: k141_17_249

7. Pyruvate formate lyase (PFL), EC 2.3.1.54
   CoA + Pyruvate => Acetyl-CoA + Formate  (cytosol)
   Genes: k141_13_17 or (k141_13_16 and k141_13_17)

8. Acetaldehyde dehydrogenase (acetylating) (ACALD), EC 1.2.1.10
   Acetaldehyde + CoA + NAD+ <=> Acetyl-CoA + H+ + NADH  (cytosol)
   Genes: k141_17_261 or k141_19_58

9. Pyruvate flavodoxin oxidoreductase (PFOR), EC 1.2.7.-, 1.2.7.1
   CoA + Flavodoxin (oxidized) - obsolete + H+ + Pyruvate => Acetyl-CoA + CO2 + Flavodoxin (reduced) - obsolete  (cytosol)

10. Sodium transport out via ABC system (NAabcO), EC 3.6.3.15, 3.6.3.7
   ATP [cytosol] + H2O [cytosol] + Sodium [cytosol] => ADP [cytosol] + H+ [cytosol] + Sodium [extracellular space] + Phosphate [cytosol]
   Genes: k141_13_74

11. Alcohol dehydrogenase  reverse rxn  acetaldehyde   ethanol (ALCD2ir), EC 1.1.1.1, 1.1.1.71
   Acetaldehyde + H+ + NADH <=> Ethanol + NAD+  (cytosol)
   Genes: k141_17_349 or k141_18_33

12. Alcohol dehydrogenase (ethanol) (ALCD2x), EC 1.1.1.1, 1.1.1.71
   Ethanol + NAD+ <=> Acetaldehyde + H+ + NADH  (cytosol)
   Genes: k141_17_261 or k141_17_349 or k141_18_33 or k141_19_58

Genes: k141_17_261, k141_19_58, k141_19_253, k141_19_68, k141_18_33, k141_17_349, k141_22_5, k141_17_249, k141_13_144, k141_13_74, k141_13_17, k141_13_16, k141_19_252